682148.3 (emmamglass/bacterialvaginosis_interactions): Citrate cycle (TCA cycle)
Organism: Gardnerella vaginalis 5-1
3 reactions and 4 genes.
The model file names no subsystems; reactions are grouped by the subsystem or pathway that their identifiers have in BiGG, VMH, KEGG or MetaCyc, so a group may be only a fragment of its pathway.
Identifiers like gva:HMPREF0424_0584 are KEGG genes, often of other species, which seem to stand in for this genome's matching genes.

- L-Malate + NAD ⇌ NADH + Oxaloacetate + H+ in the cytosol. Malate Dehydrogenase (Nad) (EC 1.1.1.299, 1.1.1.37), encoded by gva:HMPREF0424_0584.
- Q + Succinate ⇌ Fumarate + QH2 in the cytosol. Complex_II (EC 1.3.5.1), encoded by gva:HMPREF0424_0867 or gva:HMPREF0424_0636.
- L-Malate ⇌ H2O + Fumarate in the cytosol. Fumarate Hydratase (EC 4.2.1.2), encoded by ccv:CCV52592_0433.